One subsystem of Path2Models BMID000000141057, a genome-scale metabolic model of Clostridium saccharolyticum (strain ATCC 35040 / DSM 2544 / NRCC 2533 / WM1): 1 reaction and 2 genes.
The model assigns no subsystems; reactions are grouped by the KEGG pathway of their KEGG reaction, so a group may be only a fragment of its pathway. Arrows are two-way because the pipeline did not curate directions.

1. FMNH2:NAD+ oxidoreductase, EC 1.5.1.-, 1.5.1.29, 1.5.1.39, 1.5.1.41, 1.5.1.42
   2 H(+) + NADH(2-) + flavin mononucleotide <=> FMNH2 + NAD(+)  (intracellular)
   Genes: MetaCyc_GHTP_1540_MONOMER or MetaCyc_GHTP_2741_MONOMER

Subsystem: Biosynthesis of type II polyketide products